AGORA2 Lachnospira multipara D15d: Urea cycle
Organism: Lachnospira multipara D15d
5 reactions and 4 genes.
Reactions are grouped by the subsystem they have in other AGORA2 strains.

reaction | equation | compartment | EC | gene rule | PMID
N-acetylglutamate synthase | Acetyl-CoA + L-glutamate => N-acetyl-L-glutamate(2-) + CoA + H+ | cytoplasm | 2.3.1.1 | C4S25_RS08880 | -
N-acetyl-g-glutamyl-phosphate reductase | 2-acetamido-5-oxopentanoate + NADP+ + phosphate <=> N-acetyl-L-gamma-glutamyl phosphate(3-) + H+ + NADPH | cytoplasm | 1.2.1.38 | C4S25_RS08875 | -
L-Glutamate 5-Semialdehyde Dehydratase (Spontaneous) | L-Glutamate 5-semialdehyde => 1-Pyrroline-5-carboxylate + H2O + H+ | cytoplasm | - | - | -
ornithine carbamoyltransferase | Carbamoyl phosphate + Ornithine <=> L-citrulline + H+ + phosphate | cytoplasm | 2.1.3.3 | C4S25_RS04920 | -
Spermidine Synthase | S-Adenosylmethioninamine + Putrescine => 5-Methylthioadenosine + H+ + Spermidine | cytoplasm | 2.5.1.16 | C4S25_RS11360 | -

Genes: C4S25_RS08880, C4S25_RS08875, C4S25_RS04920, C4S25_RS11360